2378.0 (lanl/friendlyNets): Amino sugar and nucleotide sugar metabolism
Organism: Sporomusa ovata
13 reactions and 12 genes.
The model file names no subsystems; reactions are grouped by the subsystem or pathway that their identifiers have in BiGG, VMH, KEGG or MetaCyc, so a group may be only a fragment of its pathway.

1. CDPglucose 4,6-hydro-lyase, EC 4.2.1.45
   CDP-glucose -> CDP-4-dehydro-6-deoxy-D-glucose + H2O  (cytosol)
   Genes: WP_021169265.1

2. N-acetylmuramate 6-phosphate hydro-lyase (N-acetyl-D-glucosamine 6-phosphate forming), EC 4.2.1.126
   MurNAc 6-phosphate + H2O <-> D-Lactate + N-Acetyl-D-glucosamine 6-phosphate + H+  (cytosol)
   Genes: WP_021169702.1

3. UDP-N-acetylmuramate:NADP+ oxidoreductase, EC 1.1.1.158, 1.3.1.98
   NADP + UDP-MurNAc <-> UDP-N-acetylglucosamine enolpyruvate + NADPH + H+  (cytosol)
   Genes: WP_028972065.1

4. Acetyl-CoA:D-glucosamine-1-phosphate N-acetyltransferase, EC 2.3.1.157
   D-Glucosamine1-phosphate + Acetyl-CoA -> N-Acetyl-D-glucosamine1-phosphate + CoA + H+  (cytosol)
   Genes: WP_021168523.1 and WP_021168523.1

5. UTP:N-acetyl-alpha-D-glucosamine-1-phosphate uridylyltransferase, EC 2.7.7.23
   UTP + N-Acetyl-D-glucosamine1-phosphate -> PPi + UDP-N-acetylglucosamine  (cytosol)
   Genes: WP_021168523.1 and WP_021168523.1

6. UDP-N-acetyl-D-glucosamine 2-epimerase, EC 3.2.1.183, 5.1.3.14
   H2O + UDP-N-acetylglucosamine -> N-Acetyl-D-mannosamine + UDP  (cytosol)
   Genes: WP_028972298.1 or WP_021167771.1

7. phosphoenolpyruvate:N-acetyl-D-mannosamine C-(1-carboxyvinyl)transferase (phosphate-hydrolysing, 2-carboxy-2-oxoethyl-forming), EC 2.5.1.56, 4.1.3.19
   H2O + Phosphoenolpyruvate + N-Acetyl-D-mannosamine -> Neu5Ac + Phosphate  (cytosol)
   Genes: WP_021169172.1

8. UDP-N-acetyl-D-glucosamine 2-epimerase, EC 5.1.3.14
   UDP-N-acetylglucosamine <-> UDP-N-acetyl-D-mannosamine  (cytosol)
   Genes: WP_028972298.1 or WP_021167771.1

9. UDP-N-acetyl-D-mannosamine:NAD+ 1-oxidoreductase, EC 1.1.1.-, 1.1.1.336
   H2O + 2 NAD + UDP-N-acetyl-D-mannosamine <-> UDP-N-acetyl-D-mannosaminouronate + 2 NADH + 3 H+  (cytosol)
   Genes: WP_028972202.1

10. Phosphoenolpyruvate:UDP-N-acetyl-D-glucosamine 1-carboxyvinyl-transferase, EC 2.5.1.7
   UDP-N-acetylglucosamine + Phosphoenolpyruvate -> Phosphate + UDP-N-acetylglucosamine enolpyruvate  (cytosol)
   Genes: WP_021167415.1 or WP_021169346.1

11. UDP-N-acetyl-D-glucosamine:NAD+ 6-oxidoreductase, EC 1.1.1.136
   H2O + 2 NAD + UDP-N-acetylglucosamine <-> UDP-N-acetyl-D-glucosaminouronate + 2 NADH + 3 H+  (cytosol)
   Genes: WP_028972203.1

12. UDP-N-acetyl-D-glucosamine 4-epimerase, EC 5.1.3.2, 5.1.3.7
   UDP-N-acetylglucosamine -> UDP-N-acetyl-D-galactosamine  (cytosol)

13. D-Glucosamine 1-phosphate 1,6-phosphomutase, EC 5.4.2.10
   D-Glucosamine1-phosphate <-> D-Glucosamine phosphate  (cytosol)
   Genes: WP_021168806.1